Nucleotide interconversion in Streptococcus agalactiae STIR CD 17
Subsystem of AGORA2 Streptococcus agalactiae STIR CD 17, a genome-scale metabolic model of Streptococcus agalactiae STIR CD 17, version 2.01. It holds 52 reactions and 27 genes.

reaction | equation | compartment | EC | gene rule | PMID
ADK1: Adenylate Kinase | AMP + ATP ⇌ 2 ADP | cytosol | 2.7.4.3 | 1097670.3.1098_17.peg | -
ADK3: Adentylate Kinase (GTP) | AMP + GTP ⇌ ADP + GDP | cytosol | 2.7.4.10, 2.7.4.4 | 1097670.3.1098_17.peg | -
ADNCYC: Adenylate Cyclase | ATP → 3,5-cyclic AMP(1-) + Diphosphate | cytosol | 4.6.1.1 | M3M_RS14730 or M3M_RS14730 | -
ADPRDP: ADPribose Diphosphatase | ADPribose + H2O → AMP + 2 H+ + alpha-D-Ribose 5-phosphate | cytosol | 3.6.1.13 | M3M_RS17215 | -
BPNT: 3, 5-Bisphosphate Nucleotidase | H2O + adenosine 3,5-bismonophosphate(4-) → AMP + phosphate | cytosol | 3.1.3.7, 3.1.3.97 | - | -
CYTK1: Cytidylate Kinase (CMP) | ATP + CMP ⇌ ADP + CDP | cytosol | 2.7.4.14, 2.7.4.25 | M3M_RS12990 | -
ADK5: adenylate kinase (CTP) | AMP + CTP ⇌ ADP + CDP | cytosol | - | 1097670.3.1098_17.peg | -
NDPK3: Nucleoside-Diphosphate Kinase (ATP:CDP) | ATP + CDP ⇌ ADP + CTP | cytosol | 2.7.4.6 | M3M_RS13960 | -
RNTR3: ribonucleoside-triphosphate reductase (CTP) | CTP + Reduced thioredoxin → dCTP + H2O + Oxidized thioredoxin | cytosol | 1.17.4.2 | M3M_RS18115 | -
ADK8: adenylate kinase (dCTP) | AMP + dCTP ⇌ ADP + dCDP | cytosol | - | 1097670.3.1098_17.peg | -
CYTK2: Cytidylate Kinase (dCMP) | ATP + dCMP ⇌ ADP + dCDP | cytosol | 2.7.4.13, 2.7.4.14, 2.7.4.25 | M3M_RS12990 | -
NDPK7: Nucleoside-Diphosphate Kinase (ATP:dCDP) | ATP + dCDP ⇌ ADP + dCTP | cytosol | 2.7.4.6 | M3M_RS13960 | -
RNDR3: Ribonucleoside-Diphosphate Reductase (CDP) | CDP + Reduced thioredoxin → dCDP + H2O + Oxidized thioredoxin | cytosol | 1.17.4.1 | (M3M_RS11950 or M3M_RS16150) and (M3M_RS11955 or M3M_RS18535) and (M3M_RS18545 or M3M_RS11945) | -
DADA: Deoxyadenosine Deaminase | 2-deoxyadenosine + H2O + H+ → Deoxyinosine + Ammonium | cytosol | 3.5.4.4 | M3M_RS11275 | -
DADNK: Deoxyadenosine Kinase | ATP + 2-deoxyadenosine → ADP + dAMP(2-) + H+ | cytosol | 2.7.1.145, 2.7.1.74, 2.7.1.76 | M3M_RS12280 and M3M_RS12280 | -
r0345: ATP:AMP Phosphotransferase Ec:2.7.4.11 | ATP + dAMP(2-) ⇌ ADP + dADP | cytosol | 2.7.4.11 | M3M_RS15865 | -
ADK7: adenylate kinase (dATP) | AMP + dATP ⇌ ADP + dADP | cytosol | - | 1097670.3.1098_17.peg | -
GK2: guanylate kinase (GMPdATP) | dATP + GMP ⇌ dADP + GDP | cytosol | 2.7.4.8 | - | -
NDPK8: Nucleoside-Diphosphate Kinase (ATP:dADP) | ATP + dADP ⇌ ADP + dATP | cytosol | 2.7.4.6 | M3M_RS13960 | -
DURIK1: Deoxyuridine Kinase (ATP:Deoxyuridine) | ATP + Deoxyuridine → ADP + dUMP + H+ | cytosol | 2.7.1.145, 2.7.1.21 | M3M_RS14815 | -
TMDS: Thymidylate Synthase | dUMP + 5,10-Methylenetetrahydrofolate → 7,8-Dihydrofolate + dTMP | cytosol | 2.1.1.45 | 1097670.3.549_20.peg | -
DTMPK: DTMP Kinase | ATP + dTMP → ADP + dTDP | cytosol | 2.7.4.12, 2.7.4.13, 2.7.4.9 | M3M_RS17370 | -
ADK10: adenylate kinase (dTTP) | AMP + dTTP ⇌ ADP + dTDP | cytosol | - | 1097670.3.1098_17.peg | -
NDPK4: Nucleoside-Diphosphate Kinase (ATP:dTDP) | ATP + dTDP ⇌ ADP + dTTP | cytosol | 2.7.4.6 | M3M_RS13960 | -
DURIPP: Deoxyuridine Phosphorylase | Deoxyuridine + phosphate ⇌ 2-Deoxy-D-ribose 1-phosphate + uracil | cytosol | 2.4.2.1, 2.4.2.2, 2.4.2.3, 2.4.2.4 | M3M_RS20250 | -
NDPK1: Nucleoside-Diphosphate Kinase (ATP:GDP) | ATP + GDP ⇌ ADP + GTP | cytosol | 2.7.4.6 | M3M_RS13960 | -
NDPK2: Nucleoside-Diphosphate Kinase (ATP:UDP) | ATP + UDP ⇌ ADP + UTP | cytosol | 2.7.4.6 | 1097670.3.695_16.peg | -
CTPS1: CTP Synthase (NH3) | ATP + Ammonium + UTP → ADP + CTP + 2 H+ + phosphate | cytosol | 6.3.4.2 | M3M_RS15025 | -
RNTR4: ribonucleoside-triphosphate reductase (UTP) | Reduced thioredoxin + UTP → dUTP + H2O + Oxidized thioredoxin | cytosol | 1.17.4.2 | M3M_RS18115 | -
ADK11: adenylate kinase (dUTP) | AMP + dUTP ⇌ ADP + dUDP | cytosol | - | 1097670.3.1098_17.peg | -
NDPK6: Nucleoside-Diphosphate Kinase (ATP:dUDP) | ATP + dUDP ⇌ ADP + dUTP | cytosol | 2.7.4.6 | M3M_RS13960 | -
UTPATPT: Uridine triphosphate:AMP phosphotransferase | AMP + UTP ⇌ ADP + UDP | cytosol | 2.7.4.10 | 1097670.3.1098_17.peg | -
PUNP1: Purine-Nucleoside Phosphorylase (Adenosine) | Adenosine + phosphate ⇌ Adenine + alpha-D-Ribose 1-phosphate | cytosol | 2.4.2.1 | M3M_RS20250 | -
PUNP7: Purine-Nucleoside Phosphorylase (Xanthosine) | phosphate + xanthosine ⇌ alpha-D-Ribose 1-phosphate + Xanthine | cytosol | 2.4.2.-, 2.4.2.1 | M3M_RS20250 | -
RNDR1: Ribonucleoside-Diphosphate Reductase (ADP) | ADP + Reduced thioredoxin → dADP + H2O + Oxidized thioredoxin | cytosol | 1.17.4.1 | (M3M_RS16150 or M3M_RS11950) and (M3M_RS11945 or M3M_RS18545) and (M3M_RS11955 or M3M_RS18535) | -
RNDR2: Ribonucleoside-Diphosphate Reductase (GDP) | GDP + Reduced thioredoxin → dGDP + H2O + Oxidized thioredoxin | cytosol | 1.17.4.1 | (M3M_RS11955 or M3M_RS18535) and (M3M_RS18545 or M3M_RS11945) and (M3M_RS16150 or M3M_RS11950) | -
ADK9: adenylate kinase (dGTP) | AMP + dGTP ⇌ ADP + dGDP | cytosol | - | 1097670.3.1098_17.peg | -
NDPK5: Nucleoside-Diphosphate Kinase (ATP:dGDP) | ATP + dGDP ⇌ ADP + dGTP | cytosol | 2.7.4.6 | M3M_RS13960 | -
NTPTP1: Nucleoside triphosphate tripolyhydrolase | dGTP + H2O → Deoxyguanosine + triphosphate(5-) | cytosol | 3.1.5.1 | M3M_RS11400 | -
r0456: ATP:Deoxyguanosine 5-Phosphotransferase | ATP + Deoxyguanosine → ADP + dGMP + H+ | cytosol | 2.7.1.113 | M3M_RS12280 and M3M_RS12280 | -
ADK2: adenylate kinase (Inorganic triphosphate) | AMP + triphosphate(5-) ⇌ ADP + Diphosphate | cytosol | 2.7.4.3 | M3M_RS15865 | -
RNDR4: Ribonucleoside-Diphosphate Reductase (UDP) | Reduced thioredoxin + UDP → dUDP + H2O + Oxidized thioredoxin | cytosol | 1.17.4.1 | (M3M_RS11950 or M3M_RS16150) and (M3M_RS18545 or M3M_RS11945) and (M3M_RS11955 or M3M_RS18535) | -
RNTR1: ribonucleoside-triphosphate reductase (ATP) | ATP + Reduced thioredoxin → dATP + H2O + Oxidized thioredoxin | cytosol | 1.17.4.2 | M3M_RS18115 | -
RNTR2: ribonucleoside-triphosphate reductase (GTP) | GTP + Reduced thioredoxin → dGTP + H2O + Oxidized thioredoxin | cytosol | 1.17.4.2 | M3M_RS18115 | -
TMDK1: Thymidine Kinase (ATP:Thymidine) | ATP + Thymidine → ADP + dTMP + H+ | cytosol | 2.7.1.145, 2.7.1.21 | M3M_RS14815 | -
UMPK: UMP Kinase | ATP + UMP ⇌ ADP + UDP | cytosol | 2.7.4.14, 2.7.4.22, 2.7.4.4 | - | -
ADSS: Adenylosuccinate Synthase | L-aspartate + GTP + IMP → N6-(1,2-Dicarboxyethyl)-AMP + GDP + 2 H+ + phosphate | cytosol | 6.3.4.4 | 1097670.3.339.peg | -
CYTDK3: ITPcytidine 5-phosphotransferase | Cytidine + ITP(3-) → CMP + H+ + IDP(3-) | cytosol | 2.7.4.14 | M3M_RS12990 | -
NDPK9: Nucleoside-Diphosphate Kinase (ATP:IDP) | ATP + IDP(3-) ⇌ ADP + ITP(3-) | cytosol | 2.7.4.6 | M3M_RS13960 | -
GMPR: GMP Reductase | GMP + 2 H+ + NADPH → IMP + NADP+ + Ammonium | cytosol | 1.7.1.7 | 1097670.3.864.peg | -
IMPD: IMP Dehydrogenase | H2O + IMP + NAD+ → H+ + NADH + Xanthosine 5-phosphate | cytosol | 1.1.1.205 | 1097670.3.1293_19.peg or 1097670.3.414_19.peg | -
GMPS2: GMP Synthase | ATP + L-glutamine + H2O + Xanthosine 5-phosphate → AMP + L-glutamate + GMP + 2 H+ + Diphosphate | cytosol | 6.3.5.2 | 1097670.3.1467_17.peg | -